Path2Models BMID000000141023: Cyanoamino acid metabolism
Organism: Vibrio vulnificus (strain MO6-24/O)
8 reactions and 12 genes.
The model assigns no subsystems; reactions are grouped by the KEGG pathway of their KEGG reaction, so a group may be only a fragment of its pathway. Arrows are two-way because the pipeline did not curate directions.

1. 5,10-Methylenetetrahydrofolate:glycine hydroxymethyltransferase, EC 2.1.2.1
   (6R)-5,10-methylenetetrahydrofolate + H2O + glycine <=> L-serine + (6S)-5,6,7,8-tetrahydrofolate  (intracellular)
   Genes: VVMO6_02320 or VVMO6_03687 or VVMO6_03690 or MetaCyc_GJJH_3821_MONOMER or MetaCyc_GJJH_2423_MONOMER

2. RXN-5341.c, EC 3.2.1.21
   H2O + linamarin <=> beta-D-glucose + 2-hydroxy-2-methylpropanenitrile  (intracellular)
   Genes: VVMO6_03098 or VVMO6_03115 or MetaCyc_GJJH_635_MONOMER

3. RXN-9674.c, EC 3.2.1.21
   beta-D-glucose + (2R)-2-hydroxy-2-methylbutanenitrile <=> lotaustralin + H2O  (intracellular)
   Genes: VVMO6_03098 or VVMO6_03115 or MetaCyc_GJJH_635_MONOMER

4. RXN-9588.c, EC 3.2.1.-, 3.2.1.21
   H2O + dhurrin <=> beta-D-glucose + (S)-4-hydroxymandelonitrile  (intracellular)
   Genes: VVMO6_03098 or VVMO6_03115

5. amygdalin beta-glucosidase, EC 3.2.1.117, 3.2.1.21
   H2O + (R)-amygdalin <=> (R)-prunasin + D-glucopyranose  (intracellular)
   Genes: VVMO6_03098 or VVMO6_03115

6. (R)-Prunasin beta-D-glucohydrolase, EC 3.2.1.118, 3.2.1.21
   H2O + (R)-prunasin <=> mandelonitrile + D-glucopyranose  (intracellular)
   Genes: VVMO6_03098 or VVMO6_03115

7. L-Asparagine amidohydrolase, EC 3.5.1.1, 3.5.1.38, 3.5.5.4
   NH4(+) + L-aspartate(1-) <=> L-asparagine zwitterion + H2O  (intracellular)
   Genes: VVMO6_02077 or VVMO6_02219 or MetaCyc_GJJH_2159_MONOMER

8. L-aspartate:ammonia ligase (AMP-forming), EC 6.3.1.1, 6.3.5.4
   H(+) + diphosphate(3-) + AMP + L-asparagine zwitterion <=> NH4(+) + ATP + L-aspartate(1-)  (intracellular)
   Genes: VVMO6_02077 or VVMO6_02219 or MetaCyc_GJJH_2305_MONOMER

Genes: VVMO6_02077, VVMO6_02219, MetaCyc_GJJH_2159_MONOMER, VVMO6_02320, VVMO6_03687, VVMO6_03690, MetaCyc_GJJH_3821_MONOMER, MetaCyc_GJJH_2423_MONOMER, VVMO6_03098, VVMO6_03115, MetaCyc_GJJH_635_MONOMER, MetaCyc_GJJH_2305_MONOMER